Purine synthesis in Helicobacter pylori Hp A 9
Subsystem of AGORA2 Helicobacter pylori Hp A 9, a genome-scale metabolic model of Helicobacter pylori Hp A 9, version 2.01. It holds 11 reactions and 6 genes.
Reactions are grouped by the subsystem they have in other AGORA2 strains.

1. adenylsuccinate lyase, EC 4.3.2.2
   N6-(1,2-Dicarboxyethyl)-AMP <-> AMP + Fumarate  (cytoplasm)
   Genes: WP_000893900.1 or AYS31_RS05685 or AYS31_RS05685 or WP_000893900.1

2. adenylosuccinate lyase, EC 4.3.2.2
   (S)-2-[5-Amino-1-(5-phospho-D-ribosyl)imidazole-4-carboxamido]succinate <-> 5-Amino-1-(5-Phospho-D-ribosyl)imidazole-4-carboxamide + Fumarate  (cytoplasm)
   Genes: WP_000893900.1 or AYS31_RS05685 or WP_000893900.1 or AYS31_RS05685

3. Phosphoribosylaminoimidazolecarboxamide Formyltransferase, EC 2.1.2.3
   10-Formyltetrahydrofolate + 5-Amino-1-(5-Phospho-D-ribosyl)imidazole-4-carboxamide <-> 5-Formamido-1-(5-phospho-D-ribosyl)imidazole-4-carboxamide + 5,6,7,8-Tetrahydrofolate  (cytoplasm)

4. IMP Cyclohydrolase, EC 2.1.2.3, 3.5.4.10
   H2O + IMP <-> 5-Formamido-1-(5-phospho-D-ribosyl)imidazole-4-carboxamide  (cytoplasm)

5. Glutamine Phosphoribosyldiphosphate Amidotransferase, EC 2.4.2.14
   L-glutamine + H2O + 5-Phospho-alpha-D-ribose 1-diphosphate -> L-glutamate + Diphosphate + 5-Phospho-beta-D-ribosylamine  (cytoplasm)
   Genes: AYS31_RS06625 or WP_000658963.1

6. phosphoribosylglycinamide synthetase, EC 6.3.4.13
   ATP + Glycine + 5-Phospho-beta-D-ribosylamine -> ADP + N1-(5-Phospho-D-ribosyl)glycinamide + H+ + phosphate  (cytoplasm)
   Genes: 992034.3.1323.peg

7. phosphoribosylglycinamide formyltransferase, irreversible, EC 2.1.2.2
   10-Formyltetrahydrofolate + N1-(5-Phospho-D-ribosyl)glycinamide -> N2-Formyl-N1-(5-phospho-D-ribosyl)glycinamide + H+ + 5,6,7,8-Tetrahydrofolate  (cytoplasm)

8. Phosphoribosylformylglycinamidine Synthase, EC 6.3.5.3
   ATP + N2-Formyl-N1-(5-phospho-D-ribosyl)glycinamide + L-glutamine + H2O -> ADP + 2-(Formamido)-N1-(5-phospho-D-ribosyl)acetamidine + L-glutamate + H+ + phosphate  (cytoplasm)

9. phosphoribosylaminoimidazole synthase, EC 6.3.3.1
   ATP + 2-(Formamido)-N1-(5-phospho-D-ribosyl)acetamidine -> ADP + 5-amino-1-(5-phospho-D-ribosyl)imidazole + 2 H+ + phosphate  (cytoplasm)
   Genes: 992034.3.1205_11.peg

10. Phosphoribosylaminoimidazole carboxylase, EC 4.1.1.21
   5-amino-1-(5-phospho-D-ribosyl)imidazole + ATP + Bicarbonate -> 5-amino-1-(5-phospho-D-ribosyl)imidazole-4-carboxylate + ADP + H+ + phosphate  (cytoplasm)

11. phosphoribosylaminoimidazolesuccinocarboxamide synthase, EC 6.3.2.6
   5-amino-1-(5-phospho-D-ribosyl)imidazole-4-carboxylate + L-aspartate + ATP -> (S)-2-[5-Amino-1-(5-phospho-D-ribosyl)imidazole-4-carboxamido]succinate + ADP + H+ + phosphate  (cytoplasm)

Genes: WP_000893900.1, AYS31_RS05685, AYS31_RS06625, WP_000658963.1, 992034.3.1323.peg, 992034.3.1205_11.peg